31753 (SBRG/Pseudomonas_putida_GEMs): Carbohydrates and related molecules
Organism: an organism or community that the file does not name
5 reactions and 4 genes.
The model file names no subsystems; reactions are grouped by the subsystem or pathway that their identifiers have in BiGG, VMH, KEGG or MetaCyc, so a group may be only a fragment of its pathway.

1. Maltodextrin glucosidase  dextrin
   Dextrin + 2 H2O → 2 D-Glucose  (cytosol)
   Genes: mdxL
   MetaNetX MNXR101624

2. D sorbitol dehydrogenase, EC 1.1.99.21
   FAD + D-Sorbitol ⇌ FADH2 + L Sorbose  (cytosol)
   KEGG R02925; MetaNetX MNXR104476

3. Tartrate decarboxylase, EC 4.1.1.73
   H+ + L-tartrate → CO2 + (R)-Glycerate  (cytosol)
   Genes: ycsA
   Rhea 13320, 13318; KEGG R01751; MetaNetX MNXR104719

4. Quercetin 2 3 dioxygenase, EC 1.13.11.24
   O2 + Quercetin → 2 Protocatechoylphloroglucinolcarboxylate + Carbon monoxide  (cytosol)
   Genes: 12633_02565
   Rhea http://identifiers.org/rhea/15381, http://identifiers.org/rhea/15382

5. 2 dehydro 3 deoxy D gluconate 5 dehydrogenase
   4S 4 6 Dihydroxy 2 5 dioxohexanoate + H+ + NADH → 2-Dehydro-3-deoxy-D-gluconate + NAD+  (cytosol)
   Genes: 31800_02120